One subsystem of iEcun (maureencarey/paradigm), a genome-scale metabolic model of an organism or community that the file does not name: 13 reactions.
The model file names no subsystems; reactions are grouped by the subsystem or pathway that their identifiers have in BiGG, VMH, KEGG or MetaCyc, so a group may be only a fragment of its pathway.

- H2O + 0.01 1 Phosphatidyl D myo inositol 3 5 bisphosphate yeast specific => Phosphate + 0.01 Phosphatidyl 1D myo 3 inositol yeast specific in the cytoplasm. 1 phosphatidylinositol 3 5 bisphosphate 5 phosphatase  yeast specific, no gene assigned.
- 0.01 1 Acyl glycerone 3 phosphate yeast specific + H+ + NADPH => 0.01 1 Acyl sn glycerol 3 phosphate + NADP+ in the cytoplasm. Acyldihydroxyacetonephosphate reductase  yeast specific, no gene assigned.
- 0.01 Diacylglycerol pyrophosphate yeast specific + H2O => H+ + 0.01 Phosphatidate yeast specific + Phosphate in the cytoplasm. Lipid phosphate phosphatase  yeast specific, no gene assigned.
- H2O + 0.01 Phosphatidate yeast specific => 0.01 1 2 Diacylglycerol yeast specific + Phosphate in the cytoplasm. Diacylglycerol pyrophosphate phosphatase  yeast specific, no gene assigned.
- 0.01 1 2 Diacylglycerol yeast specific + CDPcholine => CMP + H+ + 0.01 Phosphatidylcholine yeast specific in the cytoplasm. Diacylglycerol cholinephosphotransferase  yeast specific, no gene assigned.
- 0.01 1 2 Diacylglycerol yeast specific + CDPethanolamine => CMP + H+ + 0.01 Phosphatidylethanolamine yeast specific in the cytoplasm. Ethanolaminephosphotransferase  yeast specific, no gene assigned.
- CTP + H+ + 0.01 Phosphatidate yeast specific => 0.01 CDPdiacylglycerol yeast specific + Diphosphate in the cytoplasm. CDP Diacylglycerol synthetase  yeast specific, no gene assigned.
- 0.01 CDPdiacylglycerol yeast specific + Myo-Inositol => CMP + H+ + 0.01 Phosphatidyl 1D myo inositol yeast specific in the cytoplasm. Phosphatidylinositol synthase  yeast specific, no gene assigned.
- ATP + 0.01 Phosphatidyl 1D myo inositol yeast specific => ADP + H+ + 0.01 Phosphatidyl 1D myo 3 inositol yeast specific in the cytoplasm. 1 phosphatidylinositol 3 kinase  yeast specific, no gene assigned.
- ATP + 0.01 Phosphatidyl 1D myo inositol yeast specific => ADP + H+ + 0.01 Phosphatidyl 1D myo 4 inositol yeast specific in the cytoplasm. Phosphatidylinositol 4 kinase  yeast specific, no gene assigned.
- ATP + 0.01 Phosphatidyl 1D myo 4 inositol yeast specific => ADP + H+ + 0.01 1 Phosphatidyl D myo inositol 4 5 bisphosphate yeast specific in the cytoplasm. Phosphatidylinositol 4 phosphate 5 kinase  yeast specfic, no gene assigned.
- H2O + 0.01 1 Phosphatidyl D myo inositol 4 5 bisphosphate yeast specific => Phosphate + 0.01 Phosphatidyl 1D myo 4 inositol yeast specific in the cytoplasm. 1 phosphatidylinositol 4 5 bisphosphate 5 phosphatase  yeast specific, no gene assigned.
- 0.01 CDPdiacylglycerol yeast specific + Glycerol 3-phosphate => CMP + H+ + 0.01 Phosphatidylglycerophosphate yeast specific in the cytoplasm. CDP diacylglycerol  serine O phosphatidyltransferae  yeast specific  mitochondrial, no gene assigned.

Subsystem: Phospholipid Biosynthesis